Atrazine degradation - Nostoc sp. UHCC 0702
KEGG pathway nosu00791
Organism: Nostoc sp. UHCC 0702 (Prokaryotes > Bacteria > Cyanobacteriota > Nostoc)
Genes are placed on KEGG's reference pathway by orthology. The organism may not use every step.
Only part of this genome's gene assignments is listed here.
Class: Metabolism > Xenobiotics biodegradation and metabolism

## Reactions
Urea => CO2. Urea + H2O <=> CO2 + 2 Ammonia (R00131, EC 3.5.1.5). Catalysed by urease subunit alpha: ureC (JYQ62_14740); urease subunit gamma: ureA (JYQ62_14785).
Urea => HCO3-. Urea + 2 H2O <=> HCO3- + 2 Ammonia (R13420, EC 3.5.1.5). Catalysed by urease subunit alpha: ureC; urease subunit gamma: ureA.
